AGORA2 Escherichia coli KTE43: Unassigned
Organism: Escherichia coli KTE43
5 reactions and 10 genes.

reaction | equation | compartment | EC | gene rule | PMID
Propanoate:CoA ligase (AMP-forming) irreversible | ATP + proton + Propionate → Propinol adenylate + Diphosphate | cytosol | - | WGG_RS02310 or WP_000078222.1 | -
Propinol Adenylate:Coa Ligase (AMP-Forming) Ec:6.2.1.17 Ec:6.2.1.1 | Propinol adenylate + Coenzyme A ⇌ AMP + proton + Propanoyl-CoA | cytosol | 6.2.1.17 | WGG_RS02310 or WP_000078222.1 | -
ATP:(R)-Glycerate 3-Phosphotransferase Ec:2.7.1.31 | ATP + D-glycerate → 3-Phospho-D-glycerate + ADP + proton | cytosol | 2.7.1.31 | (WP_001350199.1 or WGG_RS20280 or WP_000706582.1 or WGG_RS00450) or (WP_001350223.1 or WGG_RS10575 or WGG_RS14650) | -
Isocitrate:NADP+ Oxidoreductase (Decarboxylating) Ec:1.1.1.42 | Isocitrate + Nicotinamide adenine dinucleotide phosphate ⇌ oxalatosuccinate(3-) + proton + Nicotinamide adenine dinucleotide phosphate - reduced | cytosol | 1.1.1.42 | WGG_RS16820 | -
Oxalosuccinate:NADP+ Oxidoreductase (Decarboxylating) Ec:1.1.1.42 | oxalatosuccinate(3-) + proton → 2-Oxoglutarate + Carbon dioxide | cytosol | 1.1.1.42 | WGG_RS16820 | -

Genes: WGG_RS16820, WGG_RS02310, WP_000078222.1, WP_001350199.1, WGG_RS20280, WP_000706582.1, WGG_RS00450, WP_001350223.1, WGG_RS10575, WGG_RS14650